One subsystem of Path2Models BMID000000140729, a genome-scale metabolic model of Methanococcus maripaludis (strain C6 / ATCC BAA-1332): 15 reactions and 19 genes.
The model assigns no subsystems; reactions are grouped by the KEGG pathway of their KEGG reaction, so a group may be only a fragment of its pathway. Arrows are two-way because the pipeline did not curate directions.

- H(+) + CoA + (3S)-3-hydroxy-3-methylglutaryl-CoA(5-) <=> acetoacetyl-CoA(4-) + H2O + acetyl-CoA(4-) in the intracellular. acetyl-CoA:acetoacetyl-CoA C-acetyltransferase (thioester-hydrolysing, carboxymethyl-forming) (EC 2.3.3.10, 4.1.3.5), encoded by MmarC6_1461.
- CoA + acetoacetyl-CoA(4-) <=> 2 acetyl-CoA(4-) in the intracellular. Acetyl-CoA:acetyl-CoA C-acetyltransferase (EC 2.3.1.16, 2.3.1.9), encoded by MmarC6_1460.
- H2O + L-isoleucine zwitterion + dioxygen <=> NH4(+) + hydrogen peroxide + (S)-3-methyl-2-oxovalerate in the intracellular. L-Isoleucine:oxygen oxidoreductase (deaminating) (EC 1.4.3.2), encoded by MmarC6_0820.
- 2-oxoglutarate + L-isoleucine zwitterion <=> (S)-3-methyl-2-oxovalerate + L-glutamate in the intracellular. L-Isoleucine:2-oxoglutarate aminotransferase (EC 2.6.1.42, 2.6.1.67), encoded by MmarC6_0820 or MetaCyc_GHN2_829_MONOMER.
- H(+) + CO(2) + 2 reduced ferredoxin + 2-methylbutanoyl-CoA <=> CoA + 2 oxidized ferredoxin + (S)-3-methyl-2-oxovalerate in the intracellular. (S)-3-methyl-2-oxopentanoate:ferredoxin oxidoreductase (decarboxylating; CoA-2-methylbutanoylating) (EC 1.2.7.7), encoded by MmarC6_1400 or MmarC6_1401 or MmarC6_1402.
- 2 H(+) + (S)-3-methyl-2-oxovalerate + Thiamine diphosphate <=> CO(2) + 2-Methyl-1-hydroxybutyl-TPP in the intracellular. R07603 (EC 1.2.4.4), encoded by MmarC6_1341.
- H(+) + [Dihydrolipoyllysine-residue (2-methylpropanoyl)transferase] S-(2-methylbutanoyl)dihydrolipoyllysine + Thiamine diphosphate <=> 2-Methyl-1-hydroxybutyl-TPP + Enzyme N6-(lipoyl)lysine in the intracellular. R07604 (EC 1.2.4.4), encoded by MmarC6_1341.
- H(+) + NADH(2-) + Enzyme N6-(lipoyl)lysine <=> dihydrolipoylprotein + NAD(+) in the intracellular. enzyme N6-(dihydrolipoyl)lysine:NAD+ oxidoreductase (EC 1.8.1.4), encoded by MmarC6_1341 or MmarC6_0645 or MmarC6_0646 or MmarC6_0946 or MmarC6_0984 or MmarC6_1357 or MmarC6_1358 or MmarC6_1167 or MmarC6_1168 or MmarC6_1169 or MmarC6_1170.
- dihydrolipoylprotein + 2-methylbutanoyl-CoA <=> CoA + [Dihydrolipoyllysine-residue (2-methylpropanoyl)transferase] S-(2-methylbutanoyl)dihydrolipoyllysine in the intracellular. (S)-2-methylbutanoyl-CoA:enzyme N6-(dihydrolipoyl)lysine S-(2-methylbutanoyl)transferase (EC 2.3.1.168), encoded by MmarC6_1341.
- H(+) + NADH(2-) + NH4(+) + 4-methyl-2-oxopentanoate <=> L-leucine zwitterion + H2O + NAD(+) in the intracellular. L-leucine:NAD+ oxidoreductase (deaminating) (EC 1.4.1.9), encoded by MmarC6_0820.
- 4-methyl-2-oxopentanoate + L-glutamate <=> L-leucine zwitterion + 2-oxoglutarate in the intracellular. L-Leucine:2-oxoglutarate aminotransferase (EC 2.6.1.42, 2.6.1.6, 2.6.1.67), encoded by MmarC6_0820 or MetaCyc_GHN2_829_MONOMER.
- 3-methyl-2-oxobutanoate + L-glutamate <=> L-valine zwitterion + 2-oxoglutarate in the intracellular. L-Valine:2-oxoglutarate aminotransferase (EC 2.6.1.42, 2.6.1.6), encoded by MmarC6_0820 or MetaCyc_GHN2_829_MONOMER.
- H(+) + NADH(2-) + NH4(+) + 3-methyl-2-oxobutanoate <=> L-valine zwitterion + H2O + NAD(+) in the intracellular. L-Valine:NAD+ oxidoreductase(deaminating) (EC 1.4.1.23, 1.4.1.9), encoded by MmarC6_0820.
- H(+) + CO(2) + 2 reduced ferredoxin + isovaleryl-CoA <=> CoA + 2 oxidized ferredoxin + 4-methyl-2-oxopentanoate in the intracellular. 4-methyl-2-oxopentanoate:ferredoxin oxidoreductase (decarboxylating; CoA-3-methylbutanoylating) (EC 1.2.7.7), encoded by MmarC6_1400 or MmarC6_1401 or MmarC6_1402.
- H(+) + CO(2) + reduced ferredoxin + isobutyryl-CoA <=> CoA + oxidized ferredoxin + 3-methyl-2-oxobutanoate in the intracellular. 3-methyl-2-oxobutanoate:ferredoxin oxidoreductase (decarboxylating;CoA-2-methylpropanoylating) (EC 1.2.7.7), encoded by MmarC6_1400 or MmarC6_1401 or MmarC6_1402 or MetaCyc_GHN2_1447_MONOMER.

Subsystem: Valine, leucine and isoleucine degradation